1737424.0 (lanl/friendlyNets): Propanoate metabolism
Organism: Blautia massiliensis (ex Durand et al. 2017)
7 reactions and 15 genes.
The model file names no subsystems; reactions are grouped by the subsystem or pathway that their identifiers have in BiGG, VMH, KEGG or MetaCyc, so a group may be only a fragment of its pathway.

- H+ + D-methylmalonyl-CoA -> CO2 + Propionyl-CoA in the cytosol. (S)-methylmalonyl-CoA carboxy-lyase (propanoyl-CoA-forming) (EC 4.1.1.41, 4.1.1.94, 7.2.4.3), encoded by UEA30443.1 or UEA30446.1 or UEA30442.1.
- CoA + 2-Oxobutyrate <-> Formate + Propionyl-CoA in the cytosol. propanoyl-CoA:formate C-propanoyltransferase (EC 2.3.1.-, 2.3.1.54), encoded by UEA29646.1 or UEA28092.1 or UEA28867.1.
- Phosphate + Propionyl-CoA <-> Propionyl phosphate + CoA in the cytosol. propanoyl-CoA:phosphate propanoyltransferase (EC 2.3.1.-, 2.3.1.222, 2.3.1.8), encoded by UEA30011.1.
- Glycerone-phosphate -> 2-Oxopropanal + Phosphate in the cytosol. glycerone-phosphate phosphate-lyase (methylglyoxal-forming) (EC 4.2.3.3), encoded by UEA30410.1.
- NADPH + H+ + 2-Oxopropanal <-> Acetol + NADP in the cytosol. aldose reductase (methylglyoxal) (EC 1.1.1.-), encoded by UEA27763.1.
- Propanal + NADH + H+ <-> Optal + NAD in the cytosol. Propane-1,3-diol:NAD+ 1-oxidoreductase (EC 1.1.1.1, 1.1.1.202), encoded by UEA30582.1 or UEA28377.1 or UEA29552.1 or UEA28330.1 or UEA29530.1 or UEA28078.1.
- CoA + 2-Oxobutyrate + 2 Oxidizedferredoxin -> CO2 + H+ + Propionyl-CoA + 2 Reducedferredoxin in the cytosol. 2-oxobutanoate:ferredoxin 2-oxidoreductase (CoA-propanoylating) (EC 1.2.7.1, 1.2.7.2), no gene assigned.